Pathway: Glyoxylate and dicarboxylate metabolism - Helicobacter pylori 51
KEGG pathway hpd00630
Organism: Helicobacter pylori 51 (Prokaryotes > Bacteria > Campylobacterota > Helicobacter)
Derived from the reference map by orthology, which does not show that the pathway is active here.
Class: Metabolism > Carbohydrate metabolism

[Reactions]
- Acetyl-CoA => Acetoacetyl-CoA. 2 Acetyl-CoA <=> CoA + Acetoacetyl-CoA (R00238, EC 2.3.1.9). Catalysed by acetyl-CoA C-acetyltransferase: fadA (KHP_0632).
- Glycolate + Oxygen <=> Glyoxylate + Hydrogen peroxide (R00475, EC 1.1.3.15). Catalysed by glycolate dehydrogenase FAD-linked subunit: glcD (KHP_0809).
- Hydrogen peroxide => Oxygen. 2 Hydrogen peroxide <=> Oxygen + 2 H2O (R00009, EC 1.11.1.6). Catalysed by catalase: KHP_0449, katA (KHP_0457).
- Glycine => L-Serine. 5,10-Methylenetetrahydrofolate + Glycine + H2O <=> Tetrahydrofolate + L-Serine (R00945, EC 2.1.2.1). Catalysed by glycine hydroxymethyltransferase: glyA (KHP_0182).
- Acetyl-CoA + Oxaloacetate <=> Citrate. Citrate + CoA <=> Acetyl-CoA + H2O + Oxaloacetate (R00351, EC 2.3.3.1). Catalysed by citrate synthase: gltA (KHP_1255).
- Citrate <=> cis-Aconitate. Citrate <=> cis-Aconitate + H2O (R01325, EC 4.2.1.3). Catalysed by aconitate hydratase 2 / 2-methylisocitrate dehydratase: acnB (KHP_0548).
- cis-Aconitate <=> Isocitrate. Isocitrate <=> cis-Aconitate + H2O (R01900, EC 4.2.1.3). Catalysed by aconitate hydratase 2 / 2-methylisocitrate dehydratase: acnB.
- Glycolate => Glyoxylate. Glycolate + Acceptor <=> Glyoxylate + Reduced acceptor (R00476, EC 1.1.99.14). Catalysed by glycolate dehydrogenase FAD-linked subunit: glcD.
- L-Glutamate => L-Glutamine. ATP + L-Glutamate + Ammonia <=> ADP + Orthophosphate + L-Glutamine (R00253, EC 6.3.1.2). Catalysed by glutamine synthetase: glnA (KHP_0806).
- Acetate => Acetyl-CoA. ATP + Acetate + CoA <=> AMP + Diphosphate + Acetyl-CoA (R00235, EC 6.2.1.1). Catalysed by acetyl-CoA synthetase: acoE (KHP_0390).
- 4-Hydroxy-2-oxoglutarate <=> Pyruvate + Glyoxylate (R00470, EC 4.1.3.42). Catalysed by 2-dehydro-3-deoxyphosphogluconate aldolase / (4S)-4-hydroxy-2-oxoglutarate aldolase: eda (KHP_0999).
- N-Formylderivatives => Formate. Formamide + H2O <=> Formate + Ammonia (R00524, EC 3.5.1.49). Catalysed by formamidase: amiF (KHP_1134).
- N-Formylderivatives => Formate. 10-Formyltetrahydrofolate + H2O <=> Formate + Tetrahydrofolate (R00944, EC 3.5.1.10). Catalysed by formyltetrahydrofolate deformylase: purU (KHP_1284).
